A KEGG organism pathway
Organism: Acidianus sulfidivorans (Prokaryotes > Archaea > Thermoproteota > Acidianus)
Projected from a reference pathway through KEGG orthologs, so not all of it need apply to this organism.
Only part of this genome's gene assignments is listed here.

Reaction sequence 1
(1) GTP => (8S)-3',8-Cyclo-7,8-dihydroguanosine 5'-triphosphate. GTP + S-Adenosyl-L-methionine + Reduced acceptor <=> (8S)-3',8-Cyclo-7,8-dihydroguanosine 5'-triphosphate + 5'-Deoxyadenosine + L-Methionine + Acceptor (R09394, EC 4.1.99.22). Catalysed by GTP 3',8-cyclase: moaA (DFR86_09155).
(2) (8S)-3',8-Cyclo-7,8-dihydroguanosine 5'-triphosphate => Precursor Z. (8S)-3',8-Cyclo-7,8-dihydroguanosine 5'-triphosphate + H2O <=> Precursor Z + Diphosphate (R11372, EC 4.6.1.17). Catalysed by cyclic pyranopterin monophosphate synthase: moaC (DFR86_05325).
(3) Precursor Z => Molybdopterin. Precursor Z + 2 Thiocarboxy-[sulfur-carrier protein] <=> Molybdopterin + 2 Sulfur-carrier protein (R09395, EC 2.8.1.12). Catalysed by MoaE-MoaD fusion protein: DFR86_03165.
(4) Molybdopterin => Adenylated molybdopterin. ATP + Molybdopterin <=> Diphosphate + Adenylated molybdopterin (R09726, EC 2.7.7.75). Catalysed by molybdopterin adenylyltransferase: DFR86_02010.
(5) Adenylated molybdopterin => Molybdoenzyme molybdenum cofactor. Adenylated molybdopterin + Molybdate <=> Molybdoenzyme molybdenum cofactor + AMP + H2O (R09735, EC 2.10.1.1). Catalysed by molybdopterin molybdotransferase: DFR86_05505.

Reaction sequence 2 (genes listed for only part of it)
(1) Glycine + NAD+ => ADP-5-ethyl-4-methylthiazole-2-carboxylate. NAD+ + Glycine + Hydrogen sulfide <=> Nicotinamide + ADP-5-ethyl-4-methylthiazole-2-carboxylate + 3 H2O (R12026, EC 2.4.2.59). Catalysed by sulfide-dependent adenosine diphosphate thiazole synthase: DFR86_05955.
(2) ADP-5-ethyl-4-methylthiazole-2-carboxylate => 2-(2-Carboxy-4-methylthiazol-5-yl)ethyl phosphate. Reaction R10711.
(3) New starting compound: Aminoimidazole ribotide => 4-Amino-2-methyl-5-(phosphooxymethyl)pyrimidine. Aminoimidazole ribotide + S-Adenosyl-L-methionine <=> 4-Amino-2-methyl-5-(phosphooxymethyl)pyrimidine + 5'-Deoxyadenosine + L-Methionine + Formate + CO (R03472, EC 4.1.99.17). Catalysed by phosphomethylpyrimidine synthase: thiC (DFR86_08820).
(4) 4-Amino-2-methyl-5-(phosphooxymethyl)pyrimidine => 4-Amino-5-hydroxymethyl-2-methylpyrimidine diphosphate. ATP + 4-Amino-2-methyl-5-(phosphooxymethyl)pyrimidine <=> ADP + 4-Amino-5-hydroxymethyl-2-methylpyrimidine diphosphate (R04509, EC 2.7.4.7). Catalysed by hydroxymethylpyrimidine kinase / phosphomethylpyrimidine kinase / thiamine-phosphate diphosphorylase: thiD (DFR86_03170).
(5) 4-Amino-5-hydroxymethyl-2-methylpyrimidine diphosphate + 2-(2-Carboxy-4-methylthiazol-5-yl)ethyl phosphate => Thiamin monophosphate. 4-Amino-5-hydroxymethyl-2-methylpyrimidine diphosphate + 2-(2-Carboxy-4-methylthiazol-5-yl)ethyl phosphate <=> Thiamin monophosphate + Diphosphate + CO2 (R10712, EC 2.5.1.3). Catalysed by hydroxymethylpyrimidine kinase / phosphomethylpyrimidine kinase / thiamine-phosphate diphosphorylase: thiD; thiamine-phosphate diphosphorylase: DFR86_02100.
(6) Thiamin monophosphate => Thiamin diphosphate. ATP + Thiamin monophosphate <=> ADP + Thiamin diphosphate (R00617, EC 2.7.4.16). Catalysed by thiamine-monophosphate kinase: DFR86_06315.

Reaction sequence 3 (genes listed for only part of it)
(1) L-Aspartate => Iminoaspartate. L-Aspartate + Oxygen <=> Iminoaspartate + Hydrogen peroxide (R00481, EC 1.4.3.16). Catalysed by L-aspartate oxidase: nadB (DFR86_02895).
(2) Iminoaspartate => Quinolinate. Quinolinate + 2 H2O + Orthophosphate <=> Iminoaspartate + Glycerone phosphate (R04292, EC 2.5.1.72). Catalysed by quinolinate synthase: nadA (DFR86_02650).
(3) Quinolinate => Nicotinate D-ribonucleotide. Nicotinate D-ribonucleotide + Diphosphate + CO2 <=> Quinolinate + 5-Phospho-alpha-D-ribose 1-diphosphate (R03348, EC 2.4.2.19). Catalysed by nicotinate-nucleotide pyrophosphorylase (carboxylating): nadC (DFR86_01705).
(4) Nicotinate D-ribonucleotide => Deamino-NAD+. Reaction R03005.
(5) Deamino-NAD+ => NAD+. Reaction R00189 or R00257.

Further reactions
* Uroporphyrinogen III => Precorrin 2. 2 S-Adenosyl-L-methionine + Uroporphyrinogen III <=> 2 S-Adenosyl-L-homocysteine + Precorrin 2 (R03194, EC 2.1.1.107). Catalysed by uroporphyrin-III C-methyltransferase: cobA (DFR86_02970).
* Cobalt-precorrin 4 => Cobalt-precorrin 5A. Cobalt-precorrin 4 + S-Adenosyl-L-methionine <=> Cobalt-precorrin 5A + S-Adenosyl-L-homocysteine (R05810, EC 2.1.1.271). Catalysed by precorrin-4/cobalt-precorrin-4 C11-methyltransferase: cobM (DFR86_01395).
* Cobalt-precorrin 5A => Cobalt-precorrin 5B. Cobalt-precorrin 5A + H2O <=> Cobalt-precorrin 5B + Acetaldehyde (R07772, EC 3.7.1.12). Catalysed by cobalt-precorrin 5A hydrolase: cbiG (DFR86_01205).
* Cobalt-precorrin 5B => Cobalt-precorrin 6. Cobalt-precorrin 5B + S-Adenosyl-L-methionine <=> Cobalt-precorrin 6 + S-Adenosyl-L-homocysteine (R07773, EC 2.1.1.195). Catalysed by cobalt-precorrin-5B (C1)-methyltransferase: cbiD (DFR86_01225).
* Cobalt-dihydro-precorrin 6 => Cobalt-precorrin 7. Cobalt-dihydro-precorrin 6 + S-Adenosyl-L-methionine <=> Cobalt-precorrin 7 + S-Adenosyl-L-homocysteine + CO2 (R07774, EC 2.1.1.196). Catalysed by cobalt-precorrin-6B (C15)-methyltransferase: cbiT (DFR86_01385).
* Cobalt-precorrin 7 => Cobalt-precorrin 8. Cobalt-precorrin 7 + S-Adenosyl-L-methionine <=> Cobalt-precorrin 8 + S-Adenosyl-L-homocysteine (R07775, EC 2.1.1.289). Catalysed by cobalt-precorrin-7 (C5)-methyltransferase: DFR86_01210.
* Cobyrinate => Cob(II)yrinate a,c diamide. Cobyrinate + 2 L-Glutamine + 2 ATP + 2 H2O <=> Cob(II)yrinate a,c diamide + 2 L-Glutamate + 2 ADP + 2 Orthophosphate (R05815, EC 6.3.5.11). Catalysed by cobyrinic acid a,c-diamide synthase: cobB (DFR86_06105).
* Precorrin 4 => Precorrin 5. S-Adenosyl-L-methionine + Precorrin 4 <=> S-Adenosyl-L-homocysteine + Precorrin 5 (R05181, EC 2.1.1.133). Catalysed by precorrin-4/cobalt-precorrin-4 C11-methyltransferase: cobM.
* Hydrogenobyrinate => Hydrogenobyrinate a,c diamide. Hydrogenobyrinate + 2 L-Glutamine + 2 ATP + 2 H2O <=> Hydrogenobyrinate a,c diamide + 2 Orthophosphate + 2 L-Glutamate + 2 ADP (R05224, EC 6.3.5.9). Catalysed by cobyrinic acid a,c-diamide synthase: cobB.
* 5-Aminolevulinate => Porphobilinogen. 2 5-Aminolevulinate <=> Porphobilinogen + 2 H2O (R00036, EC 4.2.1.24). Catalysed by porphobilinogen synthase: hemB (DFR86_07125).
* Porphobilinogen => Hydroxymethylbilane. 4 Porphobilinogen + H2O <=> Hydroxymethylbilane + 4 Ammonia (R00084, EC 2.5.1.61). Catalysed by hydroxymethylbilane synthase: hemC (DFR86_07115).
* 3-Ketoglutaryl-[acp] methyl ester => 3-Hydroxyglutaryl-[acp] methyl ester. 3-Ketoglutaryl-[acp] methyl ester + NADPH + H+ <=> 3-Hydroxyglutaryl-[acp] methyl ester + NADP+ (R10116, EC 1.1.1.100). Catalysed by 3-oxoacyl-[acyl-carrier protein] reductase: DFR86_09905.
* 3-Ketopimeloyl-[acp] methyl ester => 3-Hydroxypimeloyl-[acp] methyl ester. 3-Ketopimeloyl-[acp] methyl ester + NADPH + H+ <=> 3-Hydroxypimeloyl-[acp] methyl ester + NADP+ (R10120, EC 1.1.1.100). Catalysed by 3-oxoacyl-[acyl-carrier protein] reductase: DFR86_09905.
* Adenylyl-[sulfur-carrier protein] => Thiocarboxy-[sulfur-carrier protein]. [Enzyme]-S-sulfanylcysteine + Adenylyl-[sulfur-carrier protein] + Reduced acceptor <=> AMP + Thiocarboxy-[sulfur-carrier protein] + [Enzyme]-cysteine + Acceptor (R07461, EC 2.8.1.4). Catalysed by tRNA uracil 4-sulfurtransferase: thiI (DFR86_01915).
* 4-Hydroxybenzoate + all-trans-Polyprenyl diphosphate => 4-Hydroxy-3-polyprenylbenzoate. all-trans-Polyprenyl diphosphate + 4-Hydroxybenzoate <=> 4-Hydroxy-3-polyprenylbenzoate + Diphosphate (R05000, EC 2.5.1.39). Catalysed by 4-hydroxybenzoate polyprenyltransferase: ubiA (DFR86_05120).
* 4-Hydroxy-3-polyprenylbenzoate => 2-Polyprenylphenol. 2-Polyprenylphenol + CO2 <=> 4-Hydroxy-3-polyprenylbenzoate (R04985, EC 4.1.1.98). Catalysed by 4-hydroxy-3-polyprenylbenzoate decarboxylase: DFR86_09580; flavin prenyltransferase: DFR86_05945.
* Adenosyl cobyrinate a,c diamide => Adenosyl cobyrinate hexaamide. Adenosyl cobyrinate a,c diamide + 4 L-Glutamine + 4 ATP + 4 H2O <=> Adenosyl cobyrinate hexaamide + 4 L-Glutamate + 4 Orthophosphate + 4 ADP (R05225, EC 6.3.5.10). Catalysed by adenosylcobyric acid synthase: DFR86_08105.
* D-Mannose 1-phosphate => GDP-mannose. GTP + D-Mannose 1-phosphate <=> Diphosphate + GDP-mannose (R00885, EC 2.7.7.13). Catalysed by mannose-1-phosphate guanylyltransferase: DFR86_08785.
* 3-Methyl-2-oxobutanoic acid => 2-Dehydropantoate. 5,10-Methylenetetrahydrofolate + 3-Methyl-2-oxobutanoic acid + H2O <=> Tetrahydrofolate + 2-Dehydropantoate (R01226, EC 2.1.2.11). Catalysed by 3-methyl-2-oxobutanoate hydroxymethyltransferase: panB (DFR86_03140).
* D-4'-Phosphopantothenate => (R)-4'-Phosphopantothenoyl-L-cysteine. CTP + D-4'-Phosphopantothenate + L-Cysteine <=> CMP + Diphosphate + (R)-4'-Phosphopantothenoyl-L-cysteine (R04231, EC 6.3.2.5). Catalysed by phosphopantothenoylcysteine decarboxylase / phosphopantothenate---cysteine ligase: coaBC (DFR86_06970).
* (R)-4'-Phosphopantothenoyl-L-cysteine => Pantetheine 4'-phosphate. (R)-4'-Phosphopantothenoyl-L-cysteine <=> Pantetheine 4'-phosphate + CO2 (R03269, EC 4.1.1.36). Catalysed by phosphopantothenoylcysteine decarboxylase / phosphopantothenate---cysteine ligase: coaBC.
* L-Glutamine => Carbamoyl phosphate. 2 ATP + L-Glutamine + HCO3- + H2O <=> 2 ADP + Orthophosphate + L-Glutamate + Carbamoyl phosphate (R00575, EC 6.3.5.5). Catalysed by carbamoyl-phosphate synthase large subunit: carB (DFR86_08285); carbamoyl-phosphate synthase small subunit: carA (DFR86_08290).
* Carbamoyl phosphate => N-Carbamoyl-L-aspartate. Carbamoyl phosphate + L-Aspartate <=> Orthophosphate + N-Carbamoyl-L-aspartate (R01397, EC 2.1.3.2). Catalysed by aspartate carbamoyltransferase catalytic subunit: pyrB (DFR86_08415).
* (2R)-3-Sulfolactate => 3-Sulfopyruvate. (2R)-3-Sulfolactate + NAD+ <=> 3-Sulfopyruvate + NADH + H+ (R07136, EC 1.1.1.337). Catalysed by L-2-hydroxycarboxylate dehydrogenase (NAD+): DFR86_07970.
* AMP => ADP. ATP + AMP <=> 2 ADP (R00127, EC 2.7.4.3). Catalysed by adenylate kinase: DFR86_06890; adenylate kinase: DFR86_07700.
* Tetrahydrofolate => 5,10-Methylenetetrahydrofolate. 5,10-Methylenetetrahydrofolate + Glycine + H2O <=> Tetrahydrofolate + L-Serine (R00945, EC 2.1.2.1). Catalysed by glycine hydroxymethyltransferase: DFR86_09310.
* 12,18-Didecarboxysiroheme <=> Fe-coproporphyrin III (R12001). Catalysed by Fe-coproporphyrin III synthase: DFR86_11230.
* D-Ribose 5-phosphate + D-Glyceraldehyde 3-phosphate + L-Glutamine => Pyridoxal phosphate. D-Ribose 5-phosphate + D-Glyceraldehyde 3-phosphate + L-Glutamine <=> Pyridoxal phosphate + L-Glutamate + 3 H2O + Orthophosphate (R10089, EC 4.3.3.6). Catalysed by pyridoxal 5'-phosphate synthase pdxS subunit: pdxS (DFR86_08620); pyridoxal 5'-phosphate synthase pdxT subunit: pdxT (DFR86_08615).
* Phylloquinone => Phylloquinol. Phylloquinone + NADH + H+ <=> Phylloquinol + NAD+ (R03816, EC 1.6.5.2). Catalysed by NAD(P)H dehydrogenase (quinone): wrbA (DFR86_10895).
* Heme => Heme O. Heme + H2O + trans,trans-Farnesyl diphosphate <=> Heme O + Diphosphate (R07411, EC 2.5.1.141). Catalysed by heme o synthase: DFR86_08220.
* GTP => 7,8-Dihydroneopterin 3'-triphosphate. GTP + H2O <=> 7,8-Dihydroneopterin 3'-triphosphate + Formate (R00424, EC 3.5.4.16). Catalysed by GTP cyclohydrolase IA: folE (DFR86_09145).
* 7,8-Dihydroneopterin 3'-triphosphate => 6-Pyruvoyltetrahydropterin. 7,8-Dihydroneopterin 3'-triphosphate <=> 6-Pyruvoyltetrahydropterin + Triphosphate (R04286, EC 4.2.3.12). Catalysed by 6-pyruvoyltetrahydropterin/6-carboxytetrahydropterin synthase: DFR86_03070.
* 4-Methyl-5-(2-phosphooxyethyl)thiazole + 4-Amino-5-hydroxymethyl-2-methylpyrimidine diphosphate => Thiamin monophosphate. 4-Amino-5-hydroxymethyl-2-methylpyrimidine diphosphate + 4-Methyl-5-(2-phosphooxyethyl)thiazole <=> Diphosphate + Thiamin monophosphate (R03223, EC 2.5.1.3). Catalysed by hydroxymethylpyrimidine kinase / phosphomethylpyrimidine kinase / thiamine-phosphate diphosphorylase: thiD; thiamine-phosphate diphosphorylase: DFR86_02100.
* Menaquinone => Menaquinol. Menaquinone + H+ + NADH <=> Menaquinol + NAD+ (R02964, EC 1.6.5.2). Catalysed by NAD(P)H dehydrogenase (quinone): wrbA.
* 6-Hydroxymethyl-7,8-dihydropterin diphosphate => N-[(7,8-Dihydropterin-6-yl)methyl]-4-(beta-D-ribofuranosyl)aniline 5'-phosphate. 6-Hydroxymethyl-7,8-dihydropterin diphosphate + 4-(beta-D-Ribofuranosyl)aniline 5'-phosphate <=> N-[(7,8-Dihydropterin-6-yl)methyl]-4-(beta-D-ribofuranosyl)aniline 5'-phosphate + Diphosphate (R10339, EC 2.5.1.105). Catalysed by 7,8-dihydropterin-6-yl-methyl-4-(beta-D-ribofuranosyl)aminobenzene 5'-phosphate synthase: DFR86_03775.
* Thiamine => 5-(2-Hydroxyethyl)-4-methylthiazole + 4-Amino-5-hydroxymethyl-2-methylpyrimidine. Thiamine + H2O <=> 4-Amino-5-hydroxymethyl-2-methylpyrimidine + 5-(2-Hydroxyethyl)-4-methylthiazole + H+ (R02133, EC 3.5.99.2). Catalysed by thiaminase (transcriptional activator TenA): tenA (DFR86_01720), DFR86_02215.
* 4-Amino-5-hydroxymethyl-2-methylpyrimidine => 4-Amino-2-methyl-5-(phosphooxymethyl)pyrimidine. ATP + 4-Amino-5-hydroxymethyl-2-methylpyrimidine <=> ADP + 4-Amino-2-methyl-5-(phosphooxymethyl)pyrimidine (R03471, EC 2.7.1.49). Catalysed by hydroxymethylpyrimidine kinase / phosphomethylpyrimidine kinase / thiamine-phosphate diphosphorylase: thiD.
* Enzyme N6-(dihydrolipoyl)lysine <=> Enzyme N6-(lipoyl)lysine. Enzyme N6-(dihydrolipoyl)lysine + NAD+ <=> Enzyme N6-(lipoyl)lysine + NADH + H+ (R07618, EC 1.8.1.4). Catalysed by dihydrolipoyl dehydrogenase: DFR86_01885, DFR86_05440, DFR86_08380, DFR86_10740.
* L-Methionine => S-Adenosyl-L-methionine. Orthophosphate + Diphosphate + S-Adenosyl-L-methionine <=> ATP + L-Methionine + H2O (R00177, EC 2.5.1.6). Catalysed by S-adenosylmethionine synthetase: DFR86_07030.
* Reduced FMN => Dimethylbenzimidazole. Reduced FMN + Oxygen <=> Dimethylbenzimidazole + D-Erythrose 4-phosphate + H2O (R09083, EC 1.13.11.79). Catalysed by 5,6-dimethylbenzimidazole synthase: bluB (DFR86_01675).
* Octanoic acid => [Lipoyl-carrier protein E2]-N6-octanoyl-L-lysine. ATP + Octanoic acid + Lipoyl-carrier protein E2 <=> [Lipoyl-carrier protein E2]-N6-octanoyl-L-lysine + AMP + Diphosphate (R12429, EC 6.3.1.20). Catalysed by lipoate---protein ligase: DFR86_01115, DFR86_10835.

Name of this pathway: Biosynthesis of cofactors - Acidianus sulfidivorans
KEGG pathway asul01240
Class: Pathway map

Modules complete in this genome
* Adenine ribonucleotide biosynthesis, IMP => ADP,ATP (M00049)
* Molybdenum cofactor biosynthesis, GTP => molybdenum cofactor (M00880)
* Pyridoxal phosphate biosynthesis, R5P + glyceraldehyde-3P + glutamine => pyridoxal-P (M00916)
* Thiamine biosynthesis, archaea, AIR (+ NAD+) => TMP/TPP (M00896)
